Pathway: Sulfur metabolism - Stenotrophomonas maltophilia R551-3
KEGG pathway smt00920
Organism: Stenotrophomonas maltophilia R551-3 (Prokaryotes > Bacteria > other Gammaproteobacteria > Stenotrophomonas)
Derived from the reference map by orthology, which does not show that the pathway is active here.
Class: Metabolism > Energy metabolism

Sulfur is an essential element for life and the metabolism of organic sulfur compounds plays an important role in the global sulfur cycle. Sulfur occurs in various oxidation states ranging from +6 in sulfate to -2 in sulfide (H2S). Sulfate reduction can occur in both an energy consuming assimilatory pathway and an energy producing dissimilatory pathway. The assimilatory pathway, which is found in a wide range of organisms, produces reduced sulfur compounds for the biosynthesis of S-containing amino acids and does not lead to direct excretion of sulfide. In the dissimilatory pathway, which is restricted to obligatory anaerobic bacterial and archaeal lineages, sulfate (or sulfur) is the terminal electron acceptor of the respiratory chain producing large quantities of inorganic sulfide. Both pathways start from the activation of sulfate by reaction with ATP to form adenylyl sulfate (APS). In the assimilatory pathway APS is converted to 3'-phosphoadenylyl sulfate (PAPS) and then reduced to sulfite, and sulfite is further reduced to sulfide by the assimilatory sulfite reductase. In the dissimilatory pathway APS is directly reduced to sulfite, and sulfite is further reduced to sulfide by the dissimilatory sulfite reductase. The capacity for oxidation of sulfur is quite widespread among bacteria and archaea, comprising phototrophs and chemolithoautotrophs. The SOX (sulfur-oxidation) system is a well-known sulfur oxidation pathway and is found in both photosynthetic and non-photosynthetic sulfur-oxidizing bacteria. Green sulfur bacteria and purple sulfur bacteria carry out anoxygenic photosynthesis with reduced sulfur compounds such as sulfide and elemental sulfur, as well as thiosulfate (in some species with the SOX system), as the electron donor for photoautotrophic growth. In some chemolithoautotrophic sulfur oxidizers (such as Thiobacillus denitrificans), it has been suggested that dissimilatory sulfur reduction enzymes operate in the reverse direction, forming a sulfur oxidation pathway from sulfite to APS and then to sulfate.

Reactions:
- Sulfite <=> Hydrogen sulfide. Hydrogen sulfide + 3 NADP+ + 3 H2O <=> Sulfite + 3 NADPH + 3 H+ (R00858, EC 1.8.1.2). Catalysed by sulfite reductase (NADPH) flavoprotein alpha-component: Smal_0983, Smal_2225, Smal_3632.
- 3-(Methylthio)propanoyl-CoA => 3-(Methylthio)acryloyl-CoA. 3-(Methylthio)propanoyl-CoA + Acceptor <=> 3-(Methylthio)acryloyl-CoA + Reduced acceptor (R11130, EC 1.3.99.41). Catalysed by 3-(methylsulfanyl)propanoyl-CoA dehydrogenase: Smal_2777.
- O-Acetyl-L-serine + Hydrogen sulfide => L-Cysteine. O-Acetyl-L-serine + Hydrogen sulfide <=> L-Cysteine + Acetate (R00897, EC 2.5.1.47). Catalysed by cysteine synthase: Smal_3210.
- Thiosulfate => Tetrathionate. 2 Thiosulfate + 2 Ferricytochrome c <=> Tetrathionate + 2 Ferrocytochrome c (R00029, EC 1.8.2.2). Catalysed by thiosulfate dehydrogenase: Smal_1496.
- 3'-Phosphoadenylyl sulfate => Adenylyl sulfate. 3'-Phosphoadenylyl sulfate + H2O <=> Adenylyl sulfate + Orthophosphate (R00508, EC 3.1.3.7). Catalysed by 3'(2'), 5'-bisphosphate nucleotidase: Smal_3079.
- O-Succinyl-L-homoserine + Hydrogen sulfide => Succinate + L-Homocysteine. O-Succinyl-L-homoserine + Hydrogen sulfide <=> L-Homocysteine + Succinate (R01288, EC 2.5.1.48). Catalysed by cystathionine gamma-synthase: Smal_3050.
- Thiosulfate => Sulfite. Thiosulfate + Cyanide ion <=> Sulfite + Thiocyanate (R01931, EC 2.8.1.1). Catalysed by thiosulfate/3-mercaptopyruvate sulfurtransferase: Smal_1319.
- L-Homoserine => O-Succinyl-L-homoserine. Succinyl-CoA + L-Homoserine <=> CoA + O-Succinyl-L-homoserine (R01777, EC 2.3.1.46). Catalysed by homoserine O-acetyltransferase/O-succinyltransferase: Smal_2708, Smal_3051.
- Alkanesulfonate => Sulfite. Alkanesulfonate + Reduced FMN + Oxygen <=> Aldehyde + FMN + Sulfite + H2O (R07210, EC 1.14.14.5). Catalysed by FMN reductase: Smal_1694, Smal_2040.
- Methanesulfonic acid => Sulfite. Methanesulfonic acid + Reduced FMN + Oxygen <=> FMN + Sulfite + H2O + Formaldehyde (R10206, EC 1.14.14.34, 1.14.14.5). Catalysed by FMN reductase: Smal_1694, Smal_2040.

Compounds on the reference map, across all species:
Acetate; Succinate; 3'-Phosphoadenylyl sulfate; Adenosine 3',5'-bisphosphate; Sulfate; L-Serine; L-Methionine; Acetaldehyde; Sulfur; Sulfite; L-Cysteine; L-Homocysteine; Propanoate; Adenylyl sulfate; Taurine; L-Homoserine; Hydrogen sulfide; Thiosulfate; Methanethiol; Acrylic acid; Dimethyl sulfide; Propenoyl-CoA; O-Acetyl-L-serine; 3-Hydroxypropanoate; O-Succinyl-L-homoserine; 4-Methylthio-2-oxobutanoic acid; Trithionate; Tetrathionate; S-Methyl-L-methionine; 2-(Methylthio)ethanesulfonate; S,S-Dimethyl-beta-propiothetin; 3-(Methylthio)propanoate; Dimethyl sulfone; Dimethyl sulfoxide; Methanesulfonic acid; Alkanesulfonate; S-Sulfanylglutathione; Polysulfide; 3-(Methylthio)propanoyl-CoA; 3-(Methylthio)acryloyl-CoA; (2R)-2-Hydroxy-4-(methylsulfanyl)butanoate; (2R)-4-(Dimethylsulfaniumyl)-2-hydroxybutanoate; Protein-trisulfide; 3-Aminopropyl(dimethyl)sulfanium; 3-Dimethylsulfoniopropionaldehyde

Related pathways:
- Glycine, serine and threonine metabolism; Cysteine and methionine metabolism; Propanoate metabolism; Methane metabolism; Other carbon fixation pathways
